One subsystem of AGORA2 Escherichia sp 1 1 43, a genome-scale metabolic model of Escherichia sp 1 1 43, version 2.01: 8 reactions and 9 genes.

1. Carbamoyl-Phosphate Synthase (Glutamine-Hydrolysing), EC 6.3.5.5
   2 ATP + L-glutamine + H2O + Bicarbonate → 2 ADP + Carbamoyl phosphate + L-glutamate + 2 H+ + phosphate  (cytosol)
   Genes: 457400.3.109_4.peg or 457400.3.110_1.peg

2. aspartate carbamoyltransferase, EC 2.1.3.2
   L-aspartate + Carbamoyl phosphate → N-Carbamoyl-L-aspartate + H+ + phosphate  (cytosol)
   Genes: 457400.3.531_5.peg

3. Dihydroorotase, EC 3.5.2.3
   (S)-dihydroorotate + H2O ⇌ N-Carbamoyl-L-aspartate + H+  (cytosol)
   Genes: 457400.3.peg.

4. CTP Synthase (Glutamine), EC 6.3.4.2
   ATP + L-glutamine + H2O + UTP → ADP + CTP + L-glutamate + 2 H+ + phosphate  (cytosol)
   Genes: 457400.3.770_19.peg

5. Fumarate dependent DHORD, EC 1.3.98.1
   (S)-dihydroorotate + Fumarate → Orotate + Succinate  (cytosol)
   Genes: 457400.3.peg.

6. Orotidine-5-phosphate pyrophosphate phosphoribosyltransferase, EC 2.4.2.10
   Orotate + 5-Phospho-alpha-D-ribose 1-diphosphate → Orotidine 5-phosphate + Diphosphate  (cytosol)
   Genes: 457400.3.1707_13.peg

7. Orotidine-5-Phosphate Decarboxylase, EC 4.1.1.23
   H+ + Orotidine 5-phosphate → CO2 + UMP  (cytosol)
   Genes: 457400.3.peg.

8. yUMP synthetase, EC 4.2.1.70
   alpha-D-Ribose 5-phosphate + uracil ⇌ H2O + Pseudouridine 5-phosphate  (cytosol)
   Genes: 457400.3.peg.1108 or (457400.3.peg.137 and 457400.3.peg.608)

Genes: 457400.3.531_5.peg, 457400.3.109_4.peg, 457400.3.110_1.peg, 457400.3.770_19.peg, 457400.3.peg., 457400.3.1707_13.peg, 457400.3.peg.1108, 457400.3.peg.137, 457400.3.peg.608

Subsystem: Pyrimidine synthesis